Transport, Inner Membrane in an organism or community that the file does not name
Subsystem of SRR9222439.asm1 (Gibbons-Lab/2021_microbiome_course_data), a genome-scale metabolic model of an organism or community that the file does not name. It holds 167 reactions and 105 genes.
The model file names no subsystems; reactions are grouped by the subsystem or pathway that their identifiers have in BiGG, VMH, KEGG or MetaCyc, so a group may be only a fragment of its pathway.

1. 1,3-propanediol transporter (facilitated diffusion, periplasm)
   1,3-Propanediol [periplasm] <-> 1,3-Propanediol [cytosol]

2. 2 5 diketo D gluconate transport via proton symport  reversible  periplasm
   2,5-diketo-D-gluconate [periplasm] + H+ [periplasm] -> 2,5-diketo-D-gluconate [cytosol] + H+ [cytosol]

3. 2-Acyl-sn-glycero-3-phosphoethanolamine (n-C12:0) transporter via facilitated diffusion (periplasm)
   2-Acyl-sn-glycero-3-phosphoethanolamine (n-C12:0) [periplasm] -> 2-Acyl-sn-glycero-3-phosphoethanolamine (n-C12:0) [cytosol]

4. 2-Acyl-sn-glycero-3-phosphoethanolamine (n-C14:1) transporter via facilitated diffusion (periplasm)
   2-Acyl-sn-glycero-3-phosphoethanolamine (n-C14:1) [periplasm] -> 2-Acyl-sn-glycero-3-phosphoethanolamine (n-C14:1) [cytosol]

5. 2-Acyl-sn-glycero-3-phosphoethanolamine (n-C18:1) transporter via facilitated diffusion (periplasm)
   2-Acyl-sn-glycero-3-phosphoethanolamine (n-C18:1) [periplasm] -> 2-Acyl-sn-glycero-3-phosphoethanolamine (n-C18:1) [cytosol]

6. 2-Acyl-sn-glycero-3-phosphoglycerol (n-C14:0) transporter via facilitated diffusion (periplasm)
   2-Acyl-sn-glycero-3-phosphoglycerol (n-C14:0) [periplasm] -> 2-Acyl-sn-glycero-3-phosphoglycerol (n-C14:0) [cytosol]

7. 2-Acyl-sn-glycero-3-phosphoglycerol (n-C16:0) transporter via facilitated diffusion (periplasm)
   2-Acyl-sn-glycero-3-phosphoglycerol (n-C16:0) [periplasm] -> 2-Acyl-sn-glycero-3-phosphoglycerol (n-C16:0) [cytosol]

8. 2-Acyl-sn-glycero-3-phosphoglycerol (n-C18:0) transporter via facilitated diffusion (periplasm)
   2-Acyl-sn-glycero-3-phosphoglycerol (n-C18:0) [periplasm] -> 2-Acyl-sn-glycero-3-phosphoglycerol (n-C18:0) [cytosol]

9. 2-Acyl-sn-glycero-3-phosphoglycerol (n-C18:1) transporter via facilitated diffusion (periplasm)
   2-Acyl-sn-glycero-3-phosphoglycerol (n-C18:1) [periplasm] -> 2-Acyl-sn-glycero-3-phosphoglycerol (n-C18:1) [cytosol]

10. 2 ketogluconate transporter
   2-Dehydro-D-gluconate [periplasm] + H+ [periplasm] -> 2-Dehydro-D-gluconate [cytosol] + H+ [cytosol]

11. P-aminobenzoyl glutamate:H+ symporter
   4-aminobenzoyl-glutamate [periplasm] + H+ [periplasm] -> 4-aminobenzoyl-glutamate [cytosol] + H+ [cytosol]
   Genes: k141_17_18

12. Acetoacetate transport via proton symport  (periplasm)
   Acetoacetate [periplasm] + H+ [periplasm] -> Acetoacetate [cytosol] + H+ [cytosol]
   Genes: k141_76_199

13. Adenine transport via proton symport (reversible) (periplasm)
   Adenine [periplasm] + H+ [periplasm] -> Adenine [cytosol] + H+ [cytosol]
   Genes: k141_23_42

14. D-alanyl-D-alanine (DalaDala) transport via ABC system (periplasm)
   D-Alanyl-D-alanine [periplasm] + ATP [cytosol] + H2O [cytosol] -> ADP [cytosol] + D-Alanyl-D-alanine [cytosol] + H+ [cytosol] + Phosphate [cytosol]
   Genes: (k141_20_95 and k141_71_8) or (k141_20_92 and k141_20_95 and k141_71_8) or (k141_20_92 and k141_20_96 and k141_56_122 and k141_56_125) or (k141_20_92 and k141_20_96 and k141_56_122 and k141_71_8) or (k141_20_96 and k141_56_122 and k141_56_125 and k141_71_8) or (k141_20_92 and k141_20_93 and k141_20_96 and k141_56_122 and k141_56_125) or (k141_20_92 and k141_20_94 and k141_20_96 and k141_56_122 and k141_71_8)

15. L-alanine transport via ABC system (periplasm)
   L-Alanine [periplasm] + ATP [cytosol] + H2O [cytosol] -> ADP [cytosol] + L-Alanine [cytosol] + H+ [cytosol] + Phosphate [cytosol]
   Genes: (k141_71_32 and k141_71_34 and k141_81_138 and k141_81_140) or (k141_71_33 and k141_71_34 and k141_81_139 and k141_81_140)

16. L-alanine transport in via sodium symport (periplasm)
   L-Alanine [periplasm] + Sodium [periplasm] -> L-Alanine [cytosol] + Sodium [cytosol]
   Genes: k141_81_35

17. D-allose transport via ABC system (periplasm)
   D-Allose [periplasm] + ATP [cytosol] + H2O [cytosol] -> ADP [cytosol] + D-Allose [cytosol] + H+ [cytosol] + Phosphate [cytosol]
   Genes: k141_76_153 and k141_76_154 and k141_76_155

18. Ampicilin transport  periplasm
   Ampicillin [periplasm] -> Ampicillin [cytosol]

19. Arginine/agmatine antiport (periplasm)
   Agmatine [cytosol] + L-Arginine [periplasm] <-> Agmatine [periplasm] + L-Arginine [cytosol]
   Genes: k141_56_307

20. L-arginine transport via ABC system (periplasm), EC 3.6.3.21
   L-Arginine [periplasm] + ATP [cytosol] + H2O [cytosol] -> ADP [cytosol] + L-Arginine [cytosol] + H+ [cytosol] + Phosphate [cytosol]
   Genes: k141_0_20 or k141_18_24 or k141_18_26 or (k141_0_20 and k141_56_208) or (k141_18_24 and k141_18_25) or (k141_18_26 and k141_18_27) or (k141_56_208 and k141_56_210) or (k141_0_19 and k141_18_27 and k141_56_209)

21. L lysine transport in via proton symport  periplasm
   L-Arginine [periplasm] + H+ [periplasm] -> L-Arginine [cytosol] + H+ [cytosol]
   Genes: k141_81_68

22. L-aspartate transport via ABC system (periplasm), EC 3.6.3.21
   L-Aspartate [periplasm] + ATP [cytosol] + H2O [cytosol] -> ADP [cytosol] + L-Aspartate [cytosol] + H+ [cytosol] + Phosphate [cytosol]
   Genes: (k141_18_26 and k141_18_27) or (k141_18_27 and k141_56_209) or (k141_0_19 and k141_18_27 and k141_56_209)

23. Succinate:aspartate antiporter (periplasm)
   L-Aspartate [periplasm] + Succinate [cytosol] <-> L-Aspartate [cytosol] + Succinate [periplasm]
   Genes: k141_76_335 or k141_81_87

24. Succinate transport via diffusion in (periplasm)
   Succinate [periplasm] <-> Succinate [cytosol]

25. Succinate:fumarate antiporter (periplasm)
   Fumarate [periplasm] + Succinate [cytosol] <-> Fumarate [cytosol] + Succinate [periplasm]
   Genes: k141_76_335 or k141_81_87

26. Succinate transport via proton symport (2 H) (periplasm)
   2 H+ [periplasm] + Succinate [periplasm] -> 2 H+ [cytosol] + Succinate [cytosol]
   Genes: k141_56_173 or k141_76_356

27. Succinate:malate antiporter (periplasm)
   L-Malate [periplasm] + Succinate [cytosol] <-> L-Malate [cytosol] + Succinate [periplasm]
   Genes: k141_76_335 or k141_81_87

28. Succintate transport via proton symport (3 H) (periplasm)
   3 H+ [periplasm] + Succinate [periplasm] -> 3 H+ [cytosol] + Succinate [cytosol]
   Genes: k141_76_335

29. Succinate:D-tartrate antiporter (periplasm)
   Succinate [cytosol] + D-tartrate [periplasm] <-> Succinate [periplasm] + D-tartrate [cytosol]
   Genes: k141_76_335

30. Tartrate/succinate antiporter (periplasm)
   Succinate [cytosol] + L-tartrate [periplasm] <-> Succinate [periplasm] + L-tartrate [cytosol]
   Genes: k141_35_98

31. D Tartrate facilitated transport periplasm
   D-tartrate [periplasm] <-> D-tartrate [cytosol]
   Genes: k141_35_40

32. Aspartate transport via proton symport (2 H) (periplasm)
   L-Aspartate [periplasm] + 2 H+ [periplasm] -> L-Aspartate [cytosol] + 2 H+ [cytosol]
   Genes: k141_56_173 or k141_76_356

33. L-asparate transport via proton symport (3 H) (periplasm)
   L-Aspartate [periplasm] + 3 H+ [periplasm] -> L-Aspartate [cytosol] + 3 H+ [cytosol]
   Genes: k141_76_335

34. L-aspartate transport in via proton symport (periplasm)
   L-Aspartate [periplasm] + H+ [periplasm] -> L-Aspartate [cytosol] + H+ [cytosol]
   Genes: k141_56_173

35. Butyrate transport via proton symport, reversible (periplasm)
   Butyrate (n-C4:0) [periplasm] + H+ [periplasm] -> Butyrate (n-C4:0) [cytosol] + H+ [cytosol]
   Genes: k141_76_199

36. Calcium transport via ABC system (periplasm), EC 3.6.3.8
   ATP [cytosol] + Calcium [periplasm] + H2O [cytosol] -> ADP [cytosol] + Calcium [cytosol] + H+ [cytosol] + Phosphate [cytosol]
   Genes: k141_46_7 or k141_56_246

37. L-Cysteinylglycine (Cys-Gly) transport via ABC system (periplasm)
   ATP [cytosol] + Cys Gly [periplasm] + H2O [cytosol] -> ADP [cytosol] + Cys Gly [cytosol] + H+ [cytosol] + Phosphate [cytosol]
   Genes: (k141_20_92 and k141_20_96 and k141_56_122 and k141_56_125) or (k141_20_92 and k141_20_96 and k141_56_122 and k141_71_8) or (k141_20_96 and k141_56_122 and k141_56_125 and k141_71_8) or (k141_20_92 and k141_20_93 and k141_20_96 and k141_56_122 and k141_56_125) or (k141_20_92 and k141_20_94 and k141_20_96 and k141_56_122 and k141_71_8)

38. Cinnamic acid transport  diffusion  periplasm
   Trans-Cinnamate [cytosol] <-> Trans-Cinnamate [periplasm]

39. Chloramphenicol transport via diffusion  periplasm to cytosol
   Chloramphenicol [periplasm] -> Chloramphenicol [cytosol]

40. CO2 transporter via diffusion (periplasm)
   CO2 [periplasm] <-> CO2 [cytosol]
   Genes: none (spontaneous)

41. Copper transport via ABC system (periplasm), EC 3.6.3.4
   ATP [cytosol] + Copper [periplasm] + H2O [cytosol] -> ADP [cytosol] + Copper [cytosol] + H+ [cytosol] + Phosphate [cytosol]
   Genes: k141_76_43 or (k141_81_29 and k141_81_30)

42. D-cysteine uptake via ABC system (periplasm)
   ATP [cytosol] + D-Cysteine [periplasm] + H2O [cytosol] -> ADP [cytosol] + D-Cysteine [cytosol] + H+ [cytosol] + Phosphate [cytosol]

43. Co transport via diffusion (periplasm to cytosol)
   Carbon monoxide [periplasm] <-> Carbon monoxide [cytosol]
   Genes: none (spontaneous)

44. D-alanine transport via ABC peptide transporter
   D-Alanine [periplasm] + ATP [cytosol] + H2O [cytosol] -> ADP [cytosol] + D-Alanine [cytosol] + H+ [cytosol] + Phosphate [cytosol]
   Genes: k141_71_33 and k141_71_34 and k141_81_139 and k141_81_140

45. Fatty-acid--CoA ligase (pentanoate / valerate transport via vectoral Co-A coupling)
   ATP [cytosol] + CoA [cytosol] + H+ [periplasm] + Pentanoate [periplasm] -> AMP [cytosol] + H+ [cytosol] + Diphosphate [cytosol] + Pentanoyl-CoA [cytosol]
   Genes: k141_56_215

46. FAD transporter, periplasm
   FAD [cytosol] -> FAD [periplasm]
   Genes: k141_67_73

47. Iron (III) transport via ABC system (GTP) (periplasm)
   Iron (Fe3+) [periplasm] + GTP [cytosol] + H2O [cytosol] -> Iron (Fe3+) [cytosol] + GDP [cytosol] + H+ [cytosol] + Phosphate [cytosol]
   Genes: k141_20_100

48. Enterochelin transport2 via ABC system periplasm
   ATP [cytosol] + Enterochelin [cytosol] + H2O [cytosol] -> ADP [cytosol] + Enterochelin [periplasm] + H+ [cytosol] + Phosphate [cytosol]
   Genes: k141_20_62 or k141_81_78

49. Fumarate transport via proton symport (2 H) (periplasm)
   Fumarate [periplasm] + 2 H+ [periplasm] -> Fumarate [cytosol] + 2 H+ [cytosol]
   Genes: k141_56_173 or k141_76_356

50. Fumarate transport via proton symport (3 H) (periplasm)
   Fumarate [periplasm] + 3 H+ [periplasm] -> Fumarate [cytosol] + 3 H+ [cytosol]
   Genes: k141_76_335 or k141_81_87

51. Sn-glycerol-3-phosphoethanolamine transport via ABC system (periplasm)
   ATP [cytosol] + Sn-Glycero-3-phosphoethanolamine [periplasm] + H2O [cytosol] -> ADP [cytosol] + Sn-Glycero-3-phosphoethanolamine [cytosol] + H+ [cytosol] + Phosphate [cytosol]
   Genes: (k141_76_264 and k141_76_267) or (k141_76_264 and k141_76_266 and k141_76_267)

52. D-galactose transport via ABC system (periplasm), EC 3.6.3.17
   ATP [cytosol] + D-Galactose [periplasm] + H2O [cytosol] -> ADP [cytosol] + D-Galactose [cytosol] + H+ [cytosol] + Phosphate [cytosol]
   Genes: k141_76_153 or (k141_56_225 and k141_76_153) or (k141_76_153 and k141_76_154) or (k141_56_225 and k141_76_153 and k141_76_154) or (k141_76_153 and k141_76_154 and k141_76_155)

53. D-glucuronate transport via proton symport, reversible (periplasm)
   D-Glucuronate [periplasm] + H+ [periplasm] -> D-Glucuronate [cytosol] + H+ [cytosol]
   Genes: k141_76_175 and k141_76_177

54. D-glucose transport via ABC system (periplasm), EC 3.6.3.17
   ATP [cytosol] + D-Glucose [periplasm] + H2O [cytosol] -> ADP [cytosol] + D-Glucose [cytosol] + H+ [cytosol] + Phosphate [cytosol]
   Genes: k141_76_267 or (k141_76_153 and k141_76_154) or (k141_76_153 and k141_76_154 and k141_76_155)

55. L-glutamine transport via ABC system (periplasm), EC 3.6.3.21
   ATP [cytosol] + L-Glutamine [periplasm] + H2O [cytosol] -> ADP [cytosol] + L-Glutamine [cytosol] + H+ [cytosol] + Phosphate [cytosol]
   Genes: (k141_18_26 and k141_18_27) or (k141_18_24 and k141_18_26 and k141_18_27)

56. L-glutamate transport via ABC system (periplasm), EC 3.6.3.21
   ATP [cytosol] + L-Glutamate [periplasm] + H2O [cytosol] -> ADP [cytosol] + L-Glutamate [cytosol] + H+ [cytosol] + Phosphate [cytosol]
   Genes: (k141_18_26 and k141_18_27) or (k141_18_27 and k141_56_209) or (k141_0_19 and k141_18_27 and k141_56_209)

57. L-glutamate transport via proton symport, reversible (periplasm)
   L-Glutamate [periplasm] + H+ [periplasm] -> L-Glutamate [cytosol] + H+ [cytosol]
   Genes: k141_56_173 or k141_76_177

58. Na+/glutamate symport (periplasm)
   L-Glutamate [periplasm] + Sodium [periplasm] -> L-Glutamate [cytosol] + Sodium [cytosol]
   Genes: k141_56_264 or k141_76_177

59. Sn-Glycerol 3-phosphate transport via ABC system (periplasm), EC 3.6.3.20
   ATP [cytosol] + Glycerol 3-phosphate [periplasm] + H2O [cytosol] -> ADP [cytosol] + Glycerol 3-phosphate [cytosol] + H+ [cytosol] + Phosphate [cytosol]
   Genes: (k141_76_264 and k141_76_267) or (k141_76_264 and k141_76_266 and k141_76_267)

60. Glycerol transport via channel (periplasm)
   Glycerol [cytosol] <-> Glycerol [periplasm]
   Genes: none (spontaneous)

61. Glycine transport in via sodium symport (periplasm)
   Glycine [periplasm] + Sodium [periplasm] -> Glycine [cytosol] + Sodium [cytosol]
   Genes: k141_81_35

62. Guanine transport in via proton symport (periplasm)
   Guanine [periplasm] + H+ [periplasm] -> Guanine [cytosol] + H+ [cytosol]
   Genes: k141_23_42

63. Guanine transport via diffusion (periplasm)
   Guanine [periplasm] <-> Guanine [cytosol]
   Genes: k141_23_42

64. H2O transport via diffusion (periplasm)
   H2O [periplasm] <-> H2O [cytosol]
   Genes: none (spontaneous)

65. Hydrogen transport diffusion (periplasm)
   Hydrogen [periplasm] <-> Hydrogen [cytosol]
   Genes: (k141_20_111 and k141_20_114 and k141_20_115) (can also be spontaneous)

66. Hexanoate transport via proton symport, reversible (periplasm)
   H+ [periplasm] + Hexanoate (n-C6:0) [periplasm] -> H+ [cytosol] + Hexanoate (n-C6:0) [cytosol]
   Genes: k141_76_199

67. Mercury  Hg2  transport via diffusion  periplasm to cytoplasm
   Mercury charged 2 [periplasm] -> Mercury charged 2 [cytosol]

68. Hypoxanthine transport in via proton symport (periplasm)
   H+ [periplasm] + Hypoxanthine [periplasm] -> H+ [cytosol] + Hypoxanthine [cytosol]
   Genes: k141_23_42

69. Hypoxanthine transport (periplasm)
   Hypoxanthine [periplasm] <-> Hypoxanthine [cytosol]
   Genes: k141_23_42

70. Indole transport via proton symport, irreversible (periplasm)
   H+ [periplasm] + Indole [periplasm] -> H+ [cytosol] + Indole [cytosol]
   Genes: k141_38_120 or (k141_38_120 and k141_38_121)

71. Lactose transport via proton aniport (periplasm)
   H+ [periplasm] + Lactose [cytosol] -> H+ [cytosol] + Lactose [periplasm]

72. L-leucine transport via ABC system (periplasm)
   ATP [cytosol] + H2O [cytosol] + L-Leucine [periplasm] -> ADP [cytosol] + H+ [cytosol] + L-Leucine [cytosol] + Phosphate [cytosol]
   Genes: (k141_0_19 and k141_18_27 and k141_56_209) or (k141_71_32 and k141_71_34 and k141_81_138 and k141_81_140) or (k141_71_33 and k141_71_34 and k141_81_139 and k141_81_140) or (k141_71_30 and k141_71_33 and k141_71_34 and k141_81_139 and k141_81_140) or (k141_71_33 and k141_76_225 and k141_81_137 and k141_81_139 and k141_81_140)

73. L-leucine reversible transport via proton symport (periplasm)
   H+ [periplasm] + L-Leucine [periplasm] -> H+ [cytosol] + L-Leucine [cytosol]
   Genes: k141_76_107

74. D-Malate transport via proton symport (2 H) (periplasm)
   2 H+ [periplasm] + D-Malate [periplasm] -> 2 H+ [cytosol] + D-Malate [cytosol]
   Genes: k141_56_173 or k141_76_356

75. Maltohexaose transport via ABC system (periplasm)
   ATP [cytosol] + H2O [cytosol] + Maltohexaose [periplasm] -> ADP [cytosol] + H+ [cytosol] + Maltohexaose [cytosol] + Phosphate [cytosol]
   Genes: k141_76_267

76. Malate transport via proton symport (2 H) (periplasm)
   2 H+ [periplasm] + L-Malate [periplasm] -> 2 H+ [cytosol] + L-Malate [cytosol]
   Genes: k141_56_173 or k141_76_356

77. Malate transport via proton symport (3 H) (periplasm)
   3 H+ [periplasm] + L-Malate [periplasm] -> 3 H+ [cytosol] + L-Malate [cytosol]
   Genes: k141_76_335

78. Cytosine transport in via proton symport  periplasm
   5-Methylcytosine [periplasm] + H+ [periplasm] -> 5-Methylcytosine [cytosol] + H+ [cytosol]

79. Methanol reversible transport via diffusion (periplasm)
   Methanol [periplasm] <-> Methanol [cytosol]
   Genes: none (spontaneous)

80. D-methionine transport via ABC system (periplasm)
   ATP [cytosol] + H2O [cytosol] + D-Methionine [periplasm] -> ADP [cytosol] + H+ [cytosol] + D-Methionine [cytosol] + Phosphate [cytosol]
   Genes: (k141_67_59 and k141_67_60) or (k141_67_59 and k141_67_60 and k141_72_2)

81. L-methionine transport via ABC system (periplasm)
   ATP [cytosol] + H2O [cytosol] + L-Methionine [periplasm] -> ADP [cytosol] + H+ [cytosol] + L-Methionine [cytosol] + Phosphate [cytosol]
   Genes: (k141_67_59 and k141_67_60) or (k141_0_19 and k141_18_27 and k141_56_209) or (k141_67_59 and k141_67_60 and k141_72_2)

82. Magnesium transport in via proton symport (periplasm)
   H+ [periplasm] + Magnesium [periplasm] -> H+ [cytosol] + Magnesium [cytosol]
   Genes: k141_56_233

83. Passive diffusion
   M-Xylene [periplasm] <-> M-Xylene [cytosol]

84. Nitrogen exchange, diffusion (periplasm)
   Nitrogen [periplasm] <-> Nitrogen [cytosol]

85. Ornithine transport via ABC system (periplasm), EC 3.6.3.21
   ATP [cytosol] + H2O [cytosol] + Ornithine [periplasm] -> ADP [cytosol] + H+ [cytosol] + Ornithine [cytosol] + Phosphate [cytosol]
   Genes: k141_0_20 or k141_18_26 or (k141_0_20 and k141_56_208) or (k141_56_208 and k141_56_210) or (k141_18_24 and k141_18_26 and k141_18_27 and k141_56_209)

86. Phosphatidate transport via ABC system (n-C12:0, periplasm)
   ATP [cytosol] + H2O [cytosol] + 1,2-didodecanoyl-sn-glycerol 3-phosphate [cytosol] -> ADP [cytosol] + H+ [cytosol] + 1,2-didodecanoyl-sn-glycerol 3-phosphate [periplasm] + Phosphate [cytosol]
   Genes: k141_20_62

87. Phosphatidate transport via ABC system (n-C14:1, periplasm)
   ATP [cytosol] + H2O [cytosol] + 1,2-ditetradec-7-enoyl-sn-glycerol 3-phosphate [cytosol] -> ADP [cytosol] + H+ [cytosol] + 1,2-ditetradec-7-enoyl-sn-glycerol 3-phosphate [periplasm] + Phosphate [cytosol]
   Genes: k141_20_62

88. Phosphatidate transport via ABC system (n-C16:1, periplasm)
   ATP [cytosol] + H2O [cytosol] + 1,2-dihexadec-9-enoyl-sn-glycerol 3-phosphate [cytosol] -> ADP [cytosol] + H+ [cytosol] + 1,2-dihexadec-9-enoyl-sn-glycerol 3-phosphate [periplasm] + Phosphate [cytosol]
   Genes: k141_20_62

89. Phosphatidylethanolamine transport via ABC system (n-C12:0, periplasm)
   ATP [cytosol] + H2O [cytosol] + Phosphatidylethanolamine (didodecanoyl, n-C12:0) [cytosol] -> ADP [cytosol] + H+ [cytosol] + Phosphatidylethanolamine (didodecanoyl, n-C12:0) [periplasm] + Phosphate [cytosol]
   Genes: k141_20_62

90. Phosphatidylethanolamine transport via ABC system (n-C14:1, periplasm)
   ATP [cytosol] + H2O [cytosol] + Phosphatidylethanolamine (ditetradec-7-enoyl, n-C14:1) [cytosol] -> ADP [cytosol] + H+ [cytosol] + Phosphatidylethanolamine (ditetradec-7-enoyl, n-C14:1) [periplasm] + Phosphate [cytosol]
   Genes: k141_20_62

91. Phosphatidylethanolamine transport via ABC system (n-C16:1, periplasm)
   ATP [cytosol] + H2O [cytosol] + Phosphatidylethanolamine (dihexadec-9enoyl, n-C16:1) [cytosol] -> ADP [cytosol] + H+ [cytosol] + Phosphatidylethanolamine (dihexadec-9enoyl, n-C16:1) [periplasm] + Phosphate [cytosol]
   Genes: k141_20_62

92. Phosphatidylethanolamine transport via ABC system (n-C18:1, periplasm)
   ATP [cytosol] + H2O [cytosol] + Phosphatidylethanolamine (dioctadec-11-enoyl, n-C18:1) [cytosol] -> ADP [cytosol] + H+ [cytosol] + Phosphatidylethanolamine (dioctadec-11-enoyl, n-C18:1) [periplasm] + Phosphate [cytosol]
   Genes: k141_20_62

93. Phosphatidylglycerol transport via ABC system (n-C12:0, periplasm)
   ATP [cytosol] + H2O [cytosol] + Phosphatidylglycerol (didodecanoyl, n-C12:0) [cytosol] -> ADP [cytosol] + H+ [cytosol] + Phosphatidylglycerol (didodecanoyl, n-C12:0) [periplasm] + Phosphate [cytosol]
   Genes: k141_20_62

94. Phosphatidylglycerol transport via ABC system (n-C14:0, periplasm)
   ATP [cytosol] + H2O [cytosol] + Phosphatidylglycerol (ditetradecanoyl, n-C14:0) [cytosol] -> ADP [cytosol] + H+ [cytosol] + Phosphatidylglycerol (ditetradecanoyl, n-C14:0) [periplasm] + Phosphate [cytosol]
   Genes: k141_20_62

95. Phosphatidylglycerol transport via ABC system (n-C14:1, periplasm)
   ATP [cytosol] + H2O [cytosol] + Phosphatidylglycerol (ditetradec-7-enoyl, n-C14:1) [cytosol] -> ADP [cytosol] + H+ [cytosol] + Phosphatidylglycerol (ditetradec-7-enoyl, n-C14:1) [periplasm] + Phosphate [cytosol]
   Genes: k141_20_62

96. Phosphatidylglycerol transport via ABC system (n-C16:0, periplasm)
   ATP [cytosol] + H2O [cytosol] + Phosphatidylglycerol (dihexadecanoyl, n-C16:0) [cytosol] -> ADP [cytosol] + H+ [cytosol] + Phosphatidylglycerol (dihexadecanoyl, n-C16:0) [periplasm] + Phosphate [cytosol]
   Genes: k141_20_62

97. Phosphatidylglycerol transport via ABC system (n-C16:1, periplasm)
   ATP [cytosol] + H2O [cytosol] + Phosphatidylglycerol (dihexadec-9-enoyl, n-C16:1) [cytosol] -> ADP [cytosol] + H+ [cytosol] + Phosphatidylglycerol (dihexadec-9-enoyl, n-C16:1) [periplasm] + Phosphate [cytosol]
   Genes: k141_20_62

98. Phosphatidylglycerol transport via ABC system (n-C18:0, periplasm)
   ATP [cytosol] + H2O [cytosol] + Phosphatidylglycerol (dioctadecanoyl, n-C18:0) [cytosol] -> ADP [cytosol] + H+ [cytosol] + Phosphatidylglycerol (dioctadecanoyl, n-C18:0) [periplasm] + Phosphate [cytosol]
   Genes: k141_20_62

99. Phosphatidylglycerol transport via ABC system (n-C18:1, periplasm)
   ATP [cytosol] + H2O [cytosol] + Phosphatidylglycerol (dioctadec-11-enoyl, n-C18:1) [cytosol] -> ADP [cytosol] + H+ [cytosol] + Phosphatidylglycerol (dioctadec-11-enoyl, n-C18:1) [periplasm] + Phosphate [cytosol]
   Genes: k141_20_62

100. Phosphatidylglycerophosphate transport via ABC system (n-C12:0, periplasm)
   ATP [cytosol] + H2O [cytosol] + Phosphatidylglycerophosphate (didodecanoyl, n-C12:0) [cytosol] -> ADP [cytosol] + H+ [cytosol] + Phosphatidylglycerophosphate (didodecanoyl, n-C12:0) [periplasm] + Phosphate [cytosol]
   Genes: k141_20_62

101. Phosphatidylglycerophosphate transport via ABC system (n-C14:1, periplasm)
   ATP [cytosol] + H2O [cytosol] + Phosphatidylglycerophosphate (ditetradec-7-enoyl, n-C14:1) [cytosol] -> ADP [cytosol] + H+ [cytosol] + Phosphatidylglycerophosphate (ditetradec-7-enoyl, n-C14:1) [periplasm] + Phosphate [cytosol]
   Genes: k141_20_62

102. Phosphatidylglycerophosphate transport via ABC system (n-C16:0, periplasm)
   ATP [cytosol] + H2O [cytosol] + Phosphatidylglycerophosphate (dihexadecanoyl, n-C16:0) [cytosol] -> ADP [cytosol] + H+ [cytosol] + Phosphatidylglycerophosphate (dihexadecanoyl, n-C16:0) [periplasm] + Phosphate [cytosol]
   Genes: k141_20_62

103. Phosphatidylglycerophosphate transport via ABC system (n-C16:1, periplasm)
   ATP [cytosol] + H2O [cytosol] + Phosphatidylglycerophosphate (dihexadec-9-enoyl, n-C16:1) [cytosol] -> ADP [cytosol] + H+ [cytosol] + Phosphatidylglycerophosphate (dihexadec-9-enoyl, n-C16:1) [periplasm] + Phosphate [cytosol]
   Genes: k141_20_62

104. Protoheme transport via ABC system  periplasm to cytosol
   ATP [cytosol] + H2O [cytosol] + Protoheme [periplasm] -> ADP [cytosol] + H+ [cytosol] + Protoheme [cytosol] + Phosphate [cytosol]
   Genes: k141_68_18 and k141_71_21

105. Phosphate transport in via three Na+ symporter (periplasm)
   3 Sodium [periplasm] + Phosphate [periplasm] -> 3 Sodium [cytosol] + Phosphate [cytosol]
   Genes: k141_20_78

106. Pantothenate sodium symporter (periplasm)
   Sodium [periplasm] + (R)-Pantothenate [periplasm] -> Sodium [cytosol] + (R)-Pantothenate [cytosol]
   Genes: k141_76_304

107. Inorganic diphosphatase (one proton translocation) (periplasm), EC 3.6.1.1
   H2O [cytosol] + Diphosphate [cytosol] -> H+ [periplasm] + 2 Phosphate [cytosol]
   Genes: k141_35_108

108. Na+/Propionate symporter (periplasm)
   Sodium [periplasm] + Propionate (n-C3:0) [periplasm] -> Sodium [cytosol] + Propionate (n-C3:0) [cytosol]
   Genes: k141_56_326

109. L-Prolinylglycine (Pro-Gly) transport via ABC system (periplasm)
   ATP [cytosol] + H2O [cytosol] + L-Prolinylglycine [periplasm] -> ADP [cytosol] + H+ [cytosol] + Phosphate [cytosol] + L-Prolinylglycine [cytosol]
   Genes: (k141_20_92 and k141_20_96 and k141_56_122 and k141_56_125) or (k141_20_92 and k141_20_96 and k141_56_122 and k141_71_8) or (k141_20_96 and k141_56_122 and k141_56_125 and k141_71_8) or (k141_20_92 and k141_20_93 and k141_20_96 and k141_56_122 and k141_56_125) or (k141_20_92 and k141_20_94 and k141_20_96 and k141_56_122 and k141_71_8)

110. L-proline transport via ABC system (periplasm)
   ATP [cytosol] + H2O [cytosol] + L-Proline [periplasm] -> ADP [cytosol] + H+ [cytosol] + Phosphate [cytosol] + L-Proline [cytosol]
   Genes: k141_56_255 or (k141_35_100 and k141_35_101) or (k141_56_254 and k141_56_255) or (k141_0_19 and k141_18_27 and k141_56_209) or (k141_71_32 and k141_71_34 and k141_81_138 and k141_81_140)

111. Na+/Proline-L symporter (periplasm)
   Sodium [periplasm] + L-Proline [periplasm] -> Sodium [cytosol] + L-Proline [cytosol]
   Genes: k141_56_326

112. Putrescine transport via ABC system (periplasm), EC 3.6.3.31
   ATP [cytosol] + H2O [cytosol] + Putrescine [periplasm] -> ADP [cytosol] + H+ [cytosol] + Phosphate [cytosol] + Putrescine [cytosol]
   Genes: k141_18_16 or k141_38_108 or k141_38_111 or (k141_18_16 and k141_38_110) or (k141_18_17 and k141_38_110 and k141_81_79) or (k141_38_109 and k141_38_110 and k141_38_111) or (k141_38_109 and k141_38_110 and k141_81_79) or (k141_38_107 and k141_38_109 and k141_38_110 and k141_38_111) or (k141_38_108 and k141_38_109 and k141_38_110 and k141_38_111) or (k141_38_108 and k141_38_109 and k141_38_110 and k141_81_79)

113. P methyltoluene passive diffusion
   P-methyltoluene [periplasm] -> P-methyltoluene [cytosol]

114. R 3 Hydroxy acid transport diffusion C100   periplasm
   3 hydroxydecanoic acid [periplasm] <-> 3 hydroxydecanoic acid [cytosol]

115. R 3 Hydroxy acid transport diffusion C121d6   periplasm
   3 Hydroxydodecanoic 6 en acid [periplasm] <-> 3 Hydroxydodecanoic 6 en acid [cytosol]

116. R 3 Hydroxy acid transport diffusion C141   periplasm
   3 hydroxy 5Z tetradecenic acid [periplasm] <-> 3 hydroxy 5Z tetradecenic acid [cytosol]

117. R 3 Hydroxy acid transport diffusion C70   periplasm
   3 hydroxyheptanoic acid [periplasm] <-> 3 hydroxyheptanoic acid [cytosol]

118. R 3 Hydroxyphenyl acid transport diffusion C100   periplasm
   3 Hydroxy 10 phenyldecanoic acid [periplasm] <-> 3 Hydroxy 10 phenyldecanoic acid [cytosol]

119. R 3 Hydroxyphenyl acid transport diffusion C40   periplasm
   3 Hydroxyphenylbutanoic acid [periplasm] <-> 3 Hydroxyphenylbutanoic acid [cytosol]

120. R 3 Hydroxyphenyl acid transport diffusion C60   periplasm
   3 Hydroxy 6 phenylhexanoic acid [periplasm] <-> 3 Hydroxy 6 phenylhexanoic acid [cytosol]

121. R 3 Hydroxyphenyl acid transport diffusion C70   periplasm
   3 Hydroxy 7 phenylheptanoic acid [periplasm] <-> 3 Hydroxy 7 phenylheptanoic acid [cytosol]

122. R 3 Hydroxyacetylthio acid transport diffusion C40   periplasm
   3 Hydroxy 4 acetylthiobutanoic acid [periplasm] <-> 3 Hydroxy 4 acetylthiobutanoic acid [cytosol]

123. R 3 Hydroxyacetylthio acid transport diffusion C60   periplasm
   3 Hydroxy 6acetylthiohexanoic acid [periplasm] <-> 3 Hydroxy 6acetylthiohexanoic acid [cytosol]

124. D-ribose transport via ABC system (periplasm), EC 3.6.3.17
   ATP [cytosol] + H2O [cytosol] + D-Ribose [periplasm] -> ADP [cytosol] + H+ [cytosol] + Phosphate [cytosol] + D-Ribose [cytosol]
   Genes: k141_76_153 or k141_76_155 or (k141_56_225 and k141_76_153) or (k141_76_153 and k141_76_156) or (k141_56_225 and k141_76_153 and k141_76_154) or (k141_76_153 and k141_76_154 and k141_76_155) or (k141_76_154 and k141_76_155 and k141_76_156) or (k141_76_153 and k141_76_154 and k141_76_155 and k141_76_156)

125. Salmochelin S4 transport via ABC system periplasm
   ATP [cytosol] + H2O [cytosol] + Salmochelin-S4 [cytosol] -> ADP [cytosol] + H+ [cytosol] + Phosphate [cytosol] + Salmochelin-S4 [periplasm]
   Genes: k141_20_62 or k141_81_78

126. Sulfite transport via ABC system (periplasm)
   ATP [cytosol] + H2O [cytosol] + Sulfite [periplasm] -> ADP [cytosol] + H+ [cytosol] + Phosphate [cytosol] + Sulfite [cytosol]
   Genes: k141_20_44 or (k141_18_17 and k141_20_44)

127. Sulfate transport via sodium symport
   Sodium [periplasm] + Sulfate [periplasm] -> Sodium [cytosol] + Sulfate [cytosol]
   Genes: k141_72_71

128. Spermidine transport via ABC system (periplasm), EC 3.6.3.31
   ATP [cytosol] + H2O [cytosol] + Spermidine [periplasm] -> ADP [cytosol] + H+ [cytosol] + Phosphate [cytosol] + Spermidine [cytosol]
   Genes: k141_18_16 or k141_38_108 or (k141_18_16 and k141_38_110) or (k141_18_17 and k141_38_110 and k141_81_79) or (k141_38_107 and k141_38_109 and k141_38_110 and k141_38_111) or (k141_38_108 and k141_38_109 and k141_38_110 and k141_38_111)

129. D-tartrate transport via proton symport (3 H) (periplasm)
   3 H+ [periplasm] + D-tartrate [periplasm] -> 3 H+ [cytosol] + D-tartrate [cytosol]
   Genes: k141_76_335

130. L-threonine transport via ABC system (periplasm)
   ATP [cytosol] + H2O [cytosol] + L-Threonine [periplasm] -> ADP [cytosol] + H+ [cytosol] + Phosphate [cytosol] + L-Threonine [cytosol]
   Genes: (k141_71_33 and k141_71_34 and k141_81_139 and k141_81_140) or (k141_71_30 and k141_71_33 and k141_71_34 and k141_81_139 and k141_81_140)

131. Trinitrotoluene transport via diffusion  periplasm to cytosol  irreversible
   2 4 6 Trinitrotoluene [periplasm] -> 2 4 6 Trinitrotoluene [cytosol]

132. Toluene transport via diffusion
   Toluene [periplasm] -> Toluene [cytosol]

133. Tetracycline transport
   H+ [periplasm] + Tetracycline [periplasm] -> H+ [cytosol] + Tetracycline [cytosol]

134. Uracil transport in via proton symport (periplasm)
   H+ [periplasm] + Uracil [periplasm] -> H+ [cytosol] + Uracil [cytosol]
   Genes: k141_17_69

135. Autoinducer-2 ABC transporter
   ATP [cytosol] + H2O [cytosol] + (2R,4S)-2-methyl-2,3,3,4-tetrahydroxytetrahydrofuran [periplasm] -> ADP [cytosol] + H+ [cytosol] + (2R,4S)-2-methyl-2,3,3,4-tetrahydroxytetrahydrofuran [cytosol] + Phosphate [cytosol]
   Genes: k141_56_225

136. Quorum signal AI-2 exporter
   (2R,4S)-2-methyl-2,3,3,4-tetrahydroxytetrahydrofuran [cytosol] -> (2R,4S)-2-methyl-2,3,3,4-tetrahydroxytetrahydrofuran [periplasm]

137. Lysine/Cadaverine antiporter (periplasm)
   1,5-Diaminopentane [cytosol] + H+ [periplasm] + L-Lysine [periplasm] -> 1,5-Diaminopentane [periplasm] + H+ [cytosol] + L-Lysine [cytosol]
   Genes: k141_56_307

138. L-lysine transport out via proton antiport (cytoplasm to periplasm)
   H+ [periplasm] + L-Lysine [cytosol] -> H+ [cytosol] + L-Lysine [periplasm]

139. L-lysine transport via ABC system (periplasm), EC 3.6.3.21
   ATP [cytosol] + H2O [cytosol] + L-Lysine [periplasm] -> ADP [cytosol] + H+ [cytosol] + L-Lysine [cytosol] + Phosphate [cytosol]
   Genes: k141_0_20 or k141_18_26 or (k141_0_19 and k141_18_27) or (k141_0_20 and k141_56_208) or (k141_18_26 and k141_18_27) or (k141_56_208 and k141_56_210) or (k141_18_24 and k141_18_26 and k141_18_27 and k141_56_209)

140. Cadmium (Cd+2) transport out via proton antiport (periplasm)
   Cadmium [cytosol] + H+ [periplasm] + Potassium [periplasm] -> Cadmium [periplasm] + H+ [cytosol] + Potassium [cytosol]
   Genes: k141_76_370 or (k141_20_89 and k141_76_370)

141. Ammonium transport out via K+ antiport (periplasm)
   Potassium [cytosol] + Ammonium [periplasm] -> Potassium [periplasm] + Ammonium [cytosol]
   Genes: k141_81_21

142. Cobalt transport out via proton antiporter (periplasm)
   Co2+ [cytosol] + H+ [periplasm] + Potassium [periplasm] -> Co2+ [periplasm] + H+ [cytosol] + Potassium [cytosol]
   Genes: k141_76_370 or (k141_20_89 and k141_76_370)

143. Iron(II) transport out via antiport (periplasm)
   Fe2+ [cytosol] + H+ [periplasm] + Potassium [periplasm] -> Fe2+ [periplasm] + H+ [cytosol] + Potassium [cytosol]
   Genes: k141_76_370 or (k141_20_89 and k141_76_370)

144. Iron (II) transport via ABC system (GTP) (periplasm)
   Fe2+ [periplasm] + GTP [cytosol] + H2O [cytosol] -> Fe2+ [cytosol] + GDP [cytosol] + H+ [cytosol] + Phosphate [cytosol]
   Genes: k141_17_60 or k141_20_100

145. H+/K+ gastric/non-gastric P-ATPase and ABC ATPase (periplasm), EC 3.6.3.10, 3.6.3.12
   ATP [cytosol] + H2O [cytosol] + Potassium [periplasm] -> ADP [cytosol] + H+ [periplasm] + Potassium [cytosol] + Phosphate [cytosol]
   Genes: k141_28_6 and k141_28_7 and k141_28_8

146. Nickel transport out via antiport (periplasm)
   H+ [periplasm] + Potassium [periplasm] + Nickel [cytosol] -> H+ [cytosol] + Potassium [cytosol] + Nickel [periplasm]
   Genes: k141_76_370 or (k141_20_89 and k141_76_370)

147. Zinc transport out via antiport (periplasm)
   H+ [periplasm] + Potassium [periplasm] + Zinc [cytosol] -> H+ [cytosol] + Potassium [cytosol] + Zinc [periplasm]
   Genes: k141_76_370 or (k141_20_89 and k141_76_370)

148. Choline transport via ABC system (periplasm)
   ATP [cytosol] + Choline [periplasm] + H2O [cytosol] -> ADP [cytosol] + Choline [cytosol] + H+ [cytosol] + Phosphate [cytosol]
   Genes: (k141_35_100 and k141_35_101) or (k141_56_254 and k141_56_255) or (k141_35_100 and k141_35_101 and k141_56_254)

149. Choline transport via proton antiport (periplasm)
   Choline [cytosol] + H+ [periplasm] -> Choline [periplasm] + H+ [cytosol]
   Genes: k141_76_128

150. Chromate transport via ABC system (periplasm)
   ATP [cytosol] + Chromate [periplasm] + H2O [cytosol] -> ADP [cytosol] + Chromate [cytosol] + H+ [cytosol] + Phosphate [cytosol]
   Genes: k141_20_44 or (k141_18_17 and k141_20_44)

151. Chromate transport out via proton antiport (cytoplasm to periplasm)
   Chromate [cytosol] + H+ [periplasm] -> Chromate [periplasm] + H+ [cytosol]
   Genes: k141_71_26

152. L-cysteine export via ABC system (cytoplasm to periplasm), EC 3.6.3.21
   ATP [cytosol] + L-Cysteine [cytosol] + H2O [cytosol] -> ADP [cytosol] + L-Cysteine [periplasm] + H+ [cytosol] + Phosphate [cytosol]
   Genes: k141_68_50 or k141_76_585 or k141_81_78

153. L-cysteine uptake via ABC system (periplasm), EC 3.6.3.21
   ATP [cytosol] + L-Cysteine [periplasm] + H2O [cytosol] -> ADP [cytosol] + L-Cysteine [cytosol] + H+ [cytosol] + Phosphate [cytosol]
   Genes: (k141_0_18 and k141_18_26 and k141_56_210) or (k141_18_26 and k141_18_27 and k141_56_208)

154. D-arabinose transport via ABC system (periplasm)
   D Arabinose [periplasm] + ATP [cytosol] + H2O [cytosol] -> ADP [cytosol] + D Arabinose [cytosol] + H+ [cytosol] + Phosphate [cytosol]
   Genes: k141_76_154

155. D-arabinose transport via proton antiport (periplasm)
   D Arabinose [cytosol] + H+ [periplasm] -> D Arabinose [periplasm] + H+ [cytosol]

156. Glycine betaine transport via ABC system (periplasm)
   ATP [cytosol] + Glycine betaine [periplasm] + H2O [cytosol] -> ADP [cytosol] + Glycine betaine [cytosol] + H+ [cytosol] + Phosphate [cytosol]
   Genes: (k141_35_100 and k141_35_101) or (k141_56_254 and k141_56_255) or (k141_35_100 and k141_35_101 and k141_56_254)

157. Glycine betaine transport via proton antiport (periplasm)
   Glycine betaine [cytosol] + H+ [periplasm] -> Glycine betaine [periplasm] + H+ [cytosol]
   Genes: k141_76_128

158. Glutathione export via ABC system (cytoplasm to periplasm)
   ATP [cytosol] + Reduced glutathione [cytosol] + H2O [cytosol] -> ADP [cytosol] + Reduced glutathione [periplasm] + H+ [cytosol] + Phosphate [cytosol]
   Genes: k141_20_62 or k141_68_50 or k141_76_585 or k141_81_78

159. Reduced glutathione via ABC system (periplasm)
   ATP [cytosol] + Reduced glutathione [periplasm] + H2O [cytosol] -> ADP [cytosol] + Reduced glutathione [cytosol] + H+ [cytosol] + Phosphate [cytosol]
   Genes: (k141_20_92 and k141_20_96 and k141_71_8) or (k141_20_92 and k141_56_122 and k141_71_8) or (k141_20_92 and k141_56_25 and k141_71_8)

160. L-isoleucine transport via ABC system (periplasm)
   ATP [cytosol] + H2O [cytosol] + L-Isoleucine [periplasm] -> ADP [cytosol] + H+ [cytosol] + L-Isoleucine [cytosol] + Phosphate [cytosol]
   Genes: (k141_0_19 and k141_18_27 and k141_56_209) or (k141_71_33 and k141_71_34 and k141_81_139 and k141_81_140) or (k141_71_30 and k141_71_33 and k141_71_34 and k141_81_139 and k141_81_140) or (k141_71_33 and k141_76_225 and k141_81_137 and k141_81_139 and k141_81_140)

161. L-isoleucine transport out via proton antiport (periplasm)
   H+ [periplasm] + L-Isoleucine [cytosol] -> H+ [cytosol] + L-Isoleucine [periplasm]

162. L-isoleucine reversible transport via proton symport (periplasm)
   H+ [periplasm] + L-Isoleucine [periplasm] -> H+ [cytosol] + L-Isoleucine [cytosol]
   Genes: k141_76_107

163. Manganese transport in via permease (no H+)
   Manganese [cytosol] -> Manganese [periplasm]
   Genes: k141_56_301

164. Manganese (Mn+2) transport in via proton symport (periplasm)
   H+ [periplasm] + Manganese [periplasm] -> H+ [cytosol] + Manganese [cytosol]
   Genes: k141_67_90

165. L-valine transport via ABC system (periplasm)
   ATP [cytosol] + H2O [cytosol] + L-Valine [periplasm] -> ADP [cytosol] + H+ [cytosol] + Phosphate [cytosol] + L-Valine [cytosol]
   Genes: (k141_0_19 and k141_18_27 and k141_56_209) or (k141_71_33 and k141_71_34 and k141_81_139 and k141_81_140) or (k141_71_30 and k141_71_33 and k141_71_34 and k141_81_139 and k141_81_140) or (k141_71_33 and k141_76_225 and k141_81_137 and k141_81_139 and k141_81_140)

166. L-valine transport out via proton antiport (periplasm)
   H+ [periplasm] + L-Valine [cytosol] -> H+ [cytosol] + L-Valine [periplasm]

167. L-valine reversible transport via proton symport (periplasm)
   H+ [periplasm] + L-Valine [periplasm] -> H+ [cytosol] + L-Valine [cytosol]
   Genes: k141_76_107